# Metabolic pathways - Acinetobacter baumannii SDF (part 3 of 6)
KEGG pathway abm01100
Organism: Acinetobacter baumannii SDF (Prokaryotes > Bacteria > other Gammaproteobacteria > Acinetobacter)
Projected from a reference pathway through KEGG orthologs, so not all of it need apply to this organism.

[Arginine succinyltransferase pathway, arginine => glutamate (module M00879, complete in this genome)]
Step 1: L-Arginine <=> N2-Succinyl-L-arginine. Succinyl-CoA + L-Arginine <=> CoA + N2-Succinyl-L-arginine (R00832, EC 2.3.1.109). Catalysed by arginine N-succinyltransferase: astA (ABSDF0356).
Step 2: N2-Succinyl-L-arginine <=> N2-Succinyl-L-ornithine. N2-Succinyl-L-arginine + 2 H2O <=> N2-Succinyl-L-ornithine + CO2 + 2 Ammonia (R04189, EC 3.5.3.23). Catalysed by succinylarginine dihydrolase: astB (ABSDF0358).
Step 3: N2-Succinyl-L-ornithine <=> N-Succinyl-L-glutamate 5-semialdehyde. N2-Succinyl-L-ornithine + 2-Oxoglutarate <=> N-Succinyl-L-glutamate 5-semialdehyde + L-Glutamate (R04217, EC 2.6.1.81). Catalysed by succinylornithine aminotransferase: astC (ABSDF0355).
Step 4: N-Succinyl-L-glutamate 5-semialdehyde <=> N-Succinyl-L-glutamate. N-Succinyl-L-glutamate 5-semialdehyde + NAD+ + H2O <=> N-Succinyl-L-glutamate + NADH + H+ (R05049, EC 1.2.1.71). Catalysed by succinylglutamic semialdehyde dehydrogenase: astD (ABSDF0357).
Step 5: N-Succinyl-L-glutamate <=> L-Glutamate. N-Succinyl-L-glutamate + H2O <=> L-Glutamate + Succinate (R00411, EC 3.5.1.96). Catalysed by succinylglutamate desuccinylase: astE (ABSDF0359).

[Adenine ribonucleotide biosynthesis, IMP => ADP,ATP (module M00049, complete in this genome)]
Step 1: IMP <=> N6-(1,2-Dicarboxyethyl)-AMP. GTP + IMP + L-Aspartate <=> GDP + Orthophosphate + N6-(1,2-Dicarboxyethyl)-AMP (R01135, EC 6.3.4.4). Catalysed by adenylosuccinate synthase: purA (ABSDF1437).
Step 2: N6-(1,2-Dicarboxyethyl)-AMP <=> AMP. N6-(1,2-Dicarboxyethyl)-AMP <=> Fumarate + AMP (R01083, EC 4.3.2.2). Catalysed by adenylosuccinate lyase: purB.
Step 3: AMP <=> ADP. ATP + AMP <=> 2 ADP (R00127, EC 2.7.4.3). Catalysed by adenylate kinase: adk (ABSDF2364).
Step 4: ADP <=> ATP. ATP + NDP <=> ADP + Nucleoside triphosphate (R00331, EC 2.7.4.6). Catalysed by nucleoside-diphosphate kinase: ndk.

[CMP-KDO biosynthesis, ribulose-5P => CMP-KDO (module M00063, complete in this genome)]
Step 1: D-Ribulose 5-phosphate <=> D-Arabinose 5-phosphate. D-Arabinose 5-phosphate <=> D-Ribulose 5-phosphate (R01530, EC 5.3.1.13). Catalysed by arabinose-5-phosphate isomerase: kdsD (ABSDF2324).
Step 2: D-Arabinose 5-phosphate <=> 3-Deoxy-D-manno-octulosonate 8-phosphate. 3-Deoxy-D-manno-octulosonate 8-phosphate + Orthophosphate <=> Phosphoenolpyruvate + D-Arabinose 5-phosphate + H2O (R03254, EC 2.5.1.55). Catalysed by 2-dehydro-3-deoxyphosphooctonate aldolase (KDO 8-P synthase): kdsA (ABSDF2033).
Step 3: 3-Deoxy-D-manno-octulosonate 8-phosphate <=> 3-Deoxy-D-manno-octulosonate. 3-Deoxy-D-manno-octulosonate 8-phosphate + H2O <=> 3-Deoxy-D-manno-octulosonate + Orthophosphate (R03350, EC 3.1.3.45). Catalysed by 3-deoxy-D-manno-octulosonate 8-phosphate phosphatase (KDO 8-P phosphatase): kdsC (ABSDF2323).
Step 4: 3-Deoxy-D-manno-octulosonate <=> CMP-3-deoxy-D-manno-octulosonate. CTP + 3-Deoxy-D-manno-octulosonate <=> Diphosphate + CMP-3-deoxy-D-manno-octulosonate (R03351, EC 2.7.7.38). Catalysed by 3-deoxy-manno-octulosonate cytidylyltransferase (CMP-KDO synthetase): kdsB (ABSDF1724).

[Histidine degradation, histidine => N-formiminoglutamate => glutamate (module M00045, complete in this genome)]
Step 1: L-Histidine <=> Urocanate. L-Histidine <=> Urocanate + Ammonia (R01168, EC 4.3.1.3). Catalysed by histidine ammonia-lyase: hutH (ABSDF3583).
Step 2: Urocanate <=> 4-Imidazolone-5-propanoate. 4-Imidazolone-5-propanoate <=> Urocanate + H2O (R02914, EC 4.2.1.49). Catalysed by urocanate hydratase: hutU (ABSDF3584).
Step 3: 4-Imidazolone-5-propanoate <=> N-Formimino-L-glutamate. 4-Imidazolone-5-propanoate + H2O <=> N-Formimino-L-glutamate (R02288, EC 3.5.2.7). Catalysed by imidazolonepropionase: hutI (ABSDF3581).
Step 4: N-Formimino-L-glutamate <=> N-Formyl-L-glutamate. Reaction R02286. No gene is listed for this step.
Step 5: N-Formyl-L-glutamate <=> L-Glutamate. Reaction R00525. No gene is listed for this step.
- Alternative to steps 4-5: N-Formimino-L-glutamate <=> L-Glutamate. N-Formimino-L-glutamate + H2O <=> L-Glutamate + Formamide (R02285, EC 3.5.3.8). Catalysed by formiminoglutamase: hutG (ABSDF3580).

[Catechol ortho-cleavage, catechol => 3-oxoadipate (module M00568, complete in this genome)]
Step 1: Catechol <=> cis,cis-Muconate. Catechol + Oxygen <=> cis,cis-Muconate (R00817, EC 1.13.11.1). Catalysed by catechol 1,2-dioxygenase: catA (ABSDF1996).
Step 2: cis,cis-Muconate <=> (S)-5-Oxo-2,5-dihydrofuran-2-acetate (R06989, EC 5.5.1.1). Catalysed by muconate cycloisomerase: catB (ABSDF1994).
Step 3: (S)-5-Oxo-2,5-dihydrofuran-2-acetate <=> 2-Oxo-2,3-dihydrofuran-5-acetate (R06990, EC 5.3.3.4). Catalysed by muconolactone D-isomerase: catC (ABSDF1995).
Step 4: 2-Oxo-2,3-dihydrofuran-5-acetate <=> 3-Oxoadipate. 2-Oxo-2,3-dihydrofuran-5-acetate + H2O <=> 3-Oxoadipate (R02991, EC 3.1.1.24). Catalysed by 3-oxoadipate enol-lactonase: catD (ABSDF2000), pcaD (ABSDF2020).

[Leucine biosynthesis, 2-oxoisovalerate => 2-oxoisocaproate (module M00432, complete in this genome)]
Step 1: 3-Methyl-2-oxobutanoic acid + Acetyl-CoA <=> alpha-Isopropylmalate. alpha-Isopropylmalate + CoA <=> Acetyl-CoA + 3-Methyl-2-oxobutanoic acid + H2O (R01213, EC 2.3.3.13). Catalysed by 2-isopropylmalate synthase: leuA (ABSDF3032).
Step 2: alpha-Isopropylmalate => (2R,3S)-3-Isopropylmalate. alpha-Isopropylmalate <=> 2-Isopropylmaleate + H2O (R03968, EC 4.2.1.33). Catalysed by 3-isopropylmalate/(R)-2-methylmalate dehydratase large subunit: leuC (ABSDF3098); 3-isopropylmalate/(R)-2-methylmalate dehydratase small subunit: leuD (ABSDF3097). Then: (2R,3S)-3-Isopropylmalate <=> 2-Isopropylmaleate + H2O (R04001, EC 4.2.1.33). Catalysed by 3-isopropylmalate/(R)-2-methylmalate dehydratase large subunit: leuC; 3-isopropylmalate/(R)-2-methylmalate dehydratase small subunit: leuD.
Step 3: (2R,3S)-3-Isopropylmalate <=> 4-Methyl-2-oxopentanoate. (2R,3S)-3-Isopropylmalate + NAD+ <=> (2S)-2-Isopropyl-3-oxosuccinate + NADH + H+ (R04426, EC 1.1.1.85). Catalysed by 3-isopropylmalate dehydrogenase: leuB (ABSDF3095). Then: 4-Methyl-2-oxopentanoate + CO2 <=> (2S)-2-Isopropyl-3-oxosuccinate (R01652). Non-enzymatic.

[Lipoic acid biosynthesis, plants and bacteria, octanoyl-ACP => dihydrolipoyl-E2/H (module M00881, complete in this genome)]
Step 1: Octanoyl-[acp] <=> [Lipoyl-carrier protein E2]-N6-octanoyl-L-lysine. Octanoyl-[acp] + Lipoyl-carrier protein E2 <=> [Lipoyl-carrier protein E2]-N6-octanoyl-L-lysine + Acyl-carrier protein (R12427, EC 2.3.1.181). Catalysed by lipoyl(octanoyl) transferase: lipB (ABSDF0758).
Step 2: [Lipoyl-carrier protein E2]-N6-octanoyl-L-lysine <=> Enzyme N6-(dihydrolipoyl)lysine. [Lipoyl-carrier protein E2]-N6-octanoyl-L-lysine + [Fe-S] cluster scaffold protein carrying a [4Fe-4S]2+ cluster + 2 S-Adenosyl-L-methionine + 2 Reduced [2Fe-2S] ferredoxin + 8 H+ <=> Enzyme N6-(dihydrolipoyl)lysine + [Fe-S] cluster scaffold protein + 2 Hydrogen sulfide + 4 Fe2+ + 2 L-Methionine + 2 5'-Deoxyadenosine + 2 Oxidized [2Fe-2S] ferredoxin (R12423, EC 2.8.1.8). Catalysed by lipoyl synthase: lipA (ABSDF1194).
Step 3: From the substrate of step 1: Octanoyl-[acp] <=> [Glycine cleavage system H]-N6-octanoyl-L-lysine. Octanoyl-[acp] + Glycine cleavage system H <=> [Glycine cleavage system H]-N6-octanoyl-L-lysine + Acyl-carrier protein (R12428, EC 2.3.1.181). Catalysed by lipoyl(octanoyl) transferase: lipB.
Step 4: [Glycine cleavage system H]-N6-octanoyl-L-lysine <=> Dihydrolipoylprotein. [Glycine cleavage system H]-N6-octanoyl-L-lysine + [Fe-S] cluster scaffold protein carrying a [4Fe-4S]2+ cluster + 2 S-Adenosyl-L-methionine + 2 Reduced [2Fe-2S] ferredoxin + 8 H+ <=> Dihydrolipoylprotein + [Fe-S] cluster scaffold protein + 2 Hydrogen sulfide + 4 Fe2+ + 2 L-Methionine + 2 5'-Deoxyadenosine + 2 Oxidized [2Fe-2S] ferredoxin (R12424, EC 2.8.1.8). Catalysed by lipoyl synthase: lipA.

[Guanine ribonucleotide degradation, GMP => Urate (module M00959, complete in this genome)]
Step 1: GMP <=> Guanosine. GMP + H2O <=> Guanosine + Orthophosphate (R01227, EC 3.1.3.5). Catalysed by 5'-nucleotidase: conserved hypothetical protein; 5'/3'-nucleotidase: surE.
Step 2: Guanosine <=> Guanine. Guanosine + Orthophosphate <=> Guanine + alpha-D-Ribose 1-phosphate (R02147, EC 2.4.2.1). Catalysed by purine-nucleoside/S-methyl-5'-thioadenosine phosphorylase / adenosine deaminase: ABSDF2619; purine/pyrimidine-nucleoside phosphorylase: ABSDF3198.
Step 3: Guanine <=> Xanthine. Guanine + H2O <=> Xanthine + Ammonia (R01676, EC 3.5.4.3). Catalysed by guanine deaminase: guaD (ABSDF2232), guaD (ABSDF3672).
Step 4: Xanthine <=> Urate. Reaction R02103 (xdhA, xdhB), as in step 1 of module M00546.

[Thiamine salvage pathway, HMP/HET => TMP (module M00899, complete in this genome)]
Step 1: 5-(2-Hydroxyethyl)-4-methylthiazole <=> 4-Methyl-5-(2-phosphooxyethyl)thiazole. ATP + 5-(2-Hydroxyethyl)-4-methylthiazole <=> ADP + 4-Methyl-5-(2-phosphooxyethyl)thiazole (R04448, EC 2.7.1.50). Catalysed by hydroxyethylthiazole kinase: thiM (ABSDF1644).
Step 2: New starting compound: 4-Amino-5-hydroxymethyl-2-methylpyrimidine <=> 4-Amino-2-methyl-5-(phosphooxymethyl)pyrimidine. ATP + 4-Amino-5-hydroxymethyl-2-methylpyrimidine <=> ADP + 4-Amino-2-methyl-5-(phosphooxymethyl)pyrimidine (R03471, EC 2.7.1.49). Catalysed by hydroxymethylpyrimidine/phosphomethylpyrimidine kinase: thiD (ABSDF2637).
Step 3: 4-Amino-2-methyl-5-(phosphooxymethyl)pyrimidine <=> 4-Amino-5-hydroxymethyl-2-methylpyrimidine diphosphate. ATP + 4-Amino-2-methyl-5-(phosphooxymethyl)pyrimidine <=> ADP + 4-Amino-5-hydroxymethyl-2-methylpyrimidine diphosphate (R04509, EC 2.7.4.7). Catalysed by hydroxymethylpyrimidine/phosphomethylpyrimidine kinase: thiD.
Step 4: 4-Amino-5-hydroxymethyl-2-methylpyrimidine diphosphate + 4-Methyl-5-(2-phosphooxyethyl)thiazole <=> Thiamin monophosphate. 4-Amino-5-hydroxymethyl-2-methylpyrimidine diphosphate + 4-Methyl-5-(2-phosphooxyethyl)thiazole <=> Diphosphate + Thiamin monophosphate (R03223, EC 2.5.1.3). Catalysed by thiamine-phosphate pyrophosphorylase: ABSDF1078.

[UDP-MurNAc biosynthesis, anhMurNAc => UDP-MurNAc (module M00996, complete in this genome)]
Step 1: 1,6-Anhydro-N-acetyl-beta-muramate <=> N-Acetylmuramic acid 6-phosphate. ATP + 1,6-Anhydro-N-acetyl-beta-muramate + H2O <=> ADP + N-Acetylmuramic acid 6-phosphate (R12755, EC 2.7.1.170). Catalysed by anhydro-N-acetylmuramic acid kinase: anmK (ABSDF0018).
Step 2: N-Acetylmuramic acid 6-phosphate <=> N-Acetylmuramate. N-Acetylmuramic acid 6-phosphate + H2O <=> N-Acetylmuramate + Orthophosphate (R11785, EC 3.1.3.105). Catalysed by N-acetyl-D-muramate 6-phosphate phosphatase: ABSDF0044.
Step 3: N-Acetylmuramate <=> N-Acetylmuramic acid alpha-1-phosphate. N-Acetylmuramate + ATP <=> N-Acetylmuramic acid alpha-1-phosphate + ADP (R11024, EC 2.7.1.221). Catalysed by N-acetylmuramate 1-kinase: ABSDF1715.
Step 4: N-Acetylmuramic acid alpha-1-phosphate <=> UDP-N-acetylmuramate. N-Acetylmuramic acid alpha-1-phosphate + UTP <=> UDP-N-acetylmuramate + Diphosphate (R11025, EC 2.7.7.99). Catalysed by N-acetyl-alpha-D-muramate 1-phosphate uridylyltransferase: ABSDF1716.

[Serine biosynthesis, glycerate-3P => serine (module M00020, complete in this genome)]
Step 1: 3-Phospho-D-glycerate <=> 3-Phosphonooxypyruvate. 3-Phospho-D-glycerate + NAD+ <=> 3-Phosphonooxypyruvate + NADH + H+ (R01513, EC 1.1.1.95). Catalysed by D-3-phosphoglycerate dehydrogenase / 2-oxoglutarate reductase: serA (ABSDF0338).
Step 2: 3-Phosphonooxypyruvate <=> O-Phospho-L-serine. O-Phospho-L-serine + 2-Oxoglutarate <=> 3-Phosphonooxypyruvate + L-Glutamate (R04173, EC 2.6.1.52). Catalysed by phosphoserine aminotransferase: serC (ABSDF0874).
Step 3: O-Phospho-L-serine <=> L-Serine. O-Phospho-L-serine + H2O <=> L-Serine + Orthophosphate (R00582, EC 3.1.3.3). Catalysed by phosphoserine phosphatase: serB (ABSDF3575); phosphoserine / homoserine phosphotransferase: ABSDF0688.

[Phenylalanine biosynthesis, chorismate => phenylpyruvate => phenylalanine (module M00024, complete in this genome)]
Step 1: Chorismate <=> Prephenate (R01715, EC 5.4.99.5). Catalysed by chorismate mutase: aroQ (ABSDF1542); chorismate mutase / prephenate dehydratase: pheA (ABSDF1251).
Step 2: Prephenate <=> Phenylpyruvate. Prephenate <=> Phenylpyruvate + H2O + CO2 (R01373, EC 4.2.1.51). Catalysed by chorismate mutase / prephenate dehydratase: pheA.
Step 3: Phenylpyruvate <=> L-Phenylalanine. L-Phenylalanine + 2-Oxoglutarate <=> Phenylpyruvate + L-Glutamate (R00694, EC 2.6.1.1, 2.6.1.57, 2.6.1.9). Catalysed by aspartate aminotransferase: aspC (ABSDF0966); histidinol-phosphate aminotransferase: hisC; aromatic-amino-acid transaminase: tyrB (ABSDF0089).

[Tyrosine biosynthesis, chorismate => arogenate => tyrosine (module M00040, complete in this genome)]
Step 1: Chorismate <=> Prephenate. Reaction R01715 (aroQ, pheA), as in step 1 of module M00024.
Step 2: Prephenate <=> L-Arogenate. Oxaloacetate + L-Arogenate <=> L-Aspartate + Prephenate (R01731, EC 2.6.1.57). Catalysed by aromatic-amino-acid transaminase: tyrB.
Step 3: L-Arogenate <=> L-Tyrosine. L-Arogenate + NAD+ <=> L-Tyrosine + CO2 + NADH + H+ (R00732, EC 1.3.1.43). Catalysed by cyclohexadieny/prephenate dehydrogenase / 3-phosphoshikimate 1-carboxyvinyltransferase: ABSDF1252.

[Proline biosynthesis, glutamate => proline (module M00015, complete in this genome)]
Step 1: L-Glutamate <=> L-Glutamyl 5-phosphate. ATP + L-Glutamate <=> ADP + L-Glutamyl 5-phosphate (R00239, EC 2.7.2.11). Catalysed by glutamate 5-kinase: proB (ABSDF0980).
Step 2: L-Glutamyl 5-phosphate <=> L-Glutamate 5-semialdehyde. L-Glutamate 5-semialdehyde + Orthophosphate + NADP+ <=> L-Glutamyl 5-phosphate + NADPH + H+ (R03313, EC 1.2.1.41). Catalysed by glutamate-5-semialdehyde dehydrogenase: proA (ABSDF3014).
Step 3: L-Glutamate 5-semialdehyde <=> (S)-1-Pyrroline-5-carboxylate. L-Glutamate 5-semialdehyde <=> (S)-1-Pyrroline-5-carboxylate + H2O (R03314). Non-enzymatic.
Step 4: (S)-1-Pyrroline-5-carboxylate <=> L-Proline. L-Proline + NADP+ <=> (S)-1-Pyrroline-5-carboxylate + NADPH + H+ (R01251, EC 1.5.1.2). Catalysed by pyrroline-5-carboxylate reductase: proC (ABSDF2899).

[Betaine biosynthesis, choline => betaine (module M00555, complete in this genome)]
Step 1: Choline <=> Betaine aldehyde. Choline + Acceptor <=> Betaine aldehyde + Reduced acceptor (R01025, EC 1.1.99.1). Catalysed by choline dehydrogenase: betA (ABSDF2440).
Step 2: Betaine aldehyde <=> Betaine. Betaine aldehyde + NAD+ + H2O <=> Betaine + NADH + 2 H+ (R02565, EC 1.2.1.8). Catalysed by betaine-aldehyde dehydrogenase: betB (ABSDF2439). Alternatively: Betaine aldehyde + NADP+ + H2O <=> Betaine + NADPH + 2 H+ (R02566, EC 1.2.1.8). Catalysed by betaine-aldehyde dehydrogenase: betB.

[Phosphatidylethanolamine (PE) biosynthesis, PA => PS => PE (module M00093, complete in this genome)]
Step 1: Phosphatidate <=> CDP-diacylglycerol. CTP + Phosphatidate <=> Diphosphate + CDP-diacylglycerol (R01799, EC 2.7.7.41). Catalysed by phosphatidate cytidylyltransferase: cdsA (ABSDF1683).
Step 2: CDP-diacylglycerol <=> Phosphatidylserine. CDP-diacylglycerol + L-Serine <=> CMP + Phosphatidylserine (R01800, EC 2.7.8.8). Catalysed by CDP-diacylglycerol---serine O-phosphatidyltransferase: pssA (ABSDF0487).
Step 3: Phosphatidylserine <=> Phosphatidylethanolamine. Phosphatidylserine <=> Phosphatidylethanolamine + CO2 (R02055, EC 4.1.1.65). Catalysed by phosphatidylserine decarboxylase: psd (ABSDF3526).

[Arginine biosynthesis, ornithine => arginine (module M00844, complete in this genome)]
Step 1: Carbamoyl phosphate + L-Ornithine <=> L-Citrulline. Carbamoyl phosphate + L-Ornithine <=> Orthophosphate + L-Citrulline (R01398, EC 2.1.3.3). Catalysed by ornithine carbamoyltransferase: argF (ABSDF1675).
Step 2: L-Citrulline + L-Aspartate <=> N-(L-Arginino)succinate. ATP + L-Citrulline + L-Aspartate <=> AMP + Diphosphate + N-(L-Arginino)succinate (R01954, EC 6.3.4.5). Catalysed by argininosuccinate synthase: argG (ABSDF1378).
Step 3: N-(L-Arginino)succinate <=> L-Arginine + Fumarate. N-(L-Arginino)succinate <=> Fumarate + L-Arginine (R01086, EC 4.3.2.1). Catalysed by argininosuccinate lyase: argH (ABSDF3271).

[Cysteine biosynthesis, serine => cysteine (module M00021, complete in this genome)]
Step 1: L-Serine <=> O-Acetyl-L-serine. L-Serine + Acetyl-CoA <=> O-Acetyl-L-serine + CoA (R00586, EC 2.3.1.30). Catalysed by serine O-acetyltransferase: cysE (ABSDF1557).
Step 2: O-Acetyl-L-serine + Hydrogen sulfide <=> L-Cysteine. O-Acetyl-L-serine + Hydrogen sulfide <=> L-Cysteine + Acetate (R00897, EC 2.5.1.47). Catalysed by cysteine synthase: cysK (ABSDF0201).

[Glutathione biosynthesis, glutamate => glutathione (module M00118, complete in this genome)]
Step 1: L-Glutamate <=> gamma-L-Glutamyl-L-cysteine. ATP + L-Glutamate + L-Cysteine <=> ADP + Orthophosphate + gamma-L-Glutamyl-L-cysteine (R00894, EC 6.3.2.2). Catalysed by glutamate---cysteine ligase: gshA (ABSDF3513).
Step 2: gamma-L-Glutamyl-L-cysteine <=> Glutathione. ATP + gamma-L-Glutamyl-L-cysteine + Glycine <=> ADP + Orthophosphate + Glutathione (R00497, EC 6.3.2.3). Catalysed by glutathione synthase: gshB (ABSDF3473).

[Anthranilate degradation, anthranilate => catechol (module M00637, complete in this genome)]
Step 1: Anthranilate <=> Catechol. Anthranilate + Oxygen + NADH + H+ <=> Catechol + Ammonia + CO2 + NAD+ (R00823, EC 1.14.12.1). Catalysed by anthranilate 1,2-dioxygenase (deaminating, decarboxylating) large subunit: antA (ABSDF1971); anthranilate 1,2-dioxygenase (deaminating, decarboxylating) small subunit: antB (ABSDF1970); anthranilate 1,2-dioxygenase reductase component: antC (ABSDF1969). Alternatively: Anthranilate + Oxygen + NADPH + H+ <=> Catechol + Ammonia + CO2 + NADP+ (R00825, EC 1.14.12.1). Catalysed by anthranilate 1,2-dioxygenase (deaminating, decarboxylating) large subunit: antA; anthranilate 1,2-dioxygenase (deaminating, decarboxylating) small subunit: antB; anthranilate 1,2-dioxygenase reductase component: antC.

[Proline degradation, proline => glutamate (module M00970, complete in this genome)]
Step 1: L-Proline <=> (S)-1-Pyrroline-5-carboxylate. L-Proline + Quinone <=> (S)-1-Pyrroline-5-carboxylate + Hydroquinone (R01253, EC 1.5.5.2). Catalysed by RHH-type transcriptional regulator, proline utilization regulon repressor / proline dehydrogenase / delta 1-pyrroline-5-carboxylate dehydrogenase: putA (ABSDF2109).
Step 2: (S)-1-Pyrroline-5-carboxylate <=> L-Glutamate 5-semialdehyde. L-Glutamate 5-semialdehyde <=> (S)-1-Pyrroline-5-carboxylate + H2O (R03314). Non-enzymatic.
Step 3: L-Glutamate 5-semialdehyde <=> L-Glutamate. L-Glutamate 5-semialdehyde + NADP+ + H2O <=> L-Glutamate + NADPH + H+ (R13148, EC 1.2.1.88). Catalysed by RHH-type transcriptional regulator, proline utilization regulon repressor / proline dehydrogenase / delta 1-pyrroline-5-carboxylate dehydrogenase: putA.

[KDO2-lipid A biosynthesis, Raetz pathway, LpxL-LpxM type (module M00060, partly present)]
Step 1: UDP-N-acetyl-alpha-D-glucosamine <=> UDP-3-O-(3-hydroxytetradecanoyl)-N-acetylglucosamine. (3R)-3-Hydroxytetradecanoyl-[acyl-carrier protein] + UDP-N-acetyl-alpha-D-glucosamine <=> Acyl-carrier protein + UDP-3-O-(3-hydroxytetradecanoyl)-N-acetylglucosamine (R04567, EC 2.3.1.129). Catalysed by UDP-N-acetylglucosamine acyltransferase: lpxA (ABSDF1690).
Step 2: UDP-3-O-(3-hydroxytetradecanoyl)-N-acetylglucosamine <=> UDP-3-O-(3-hydroxytetradecanoyl)-D-glucosamine. UDP-3-O-(3-hydroxytetradecanoyl)-N-acetylglucosamine + H2O <=> UDP-3-O-(3-hydroxytetradecanoyl)-D-glucosamine + Acetate (R04587, EC 3.5.1.108). Catalysed by UDP-3-O-[3-hydroxymyristoyl] N-acetylglucosamine deacetylase: lpxC (ABSDF3466).
Step 3: UDP-3-O-(3-hydroxytetradecanoyl)-D-glucosamine <=> UDP-2,3-bis(3-hydroxytetradecanoyl)glucosamine. UDP-3-O-(3-hydroxytetradecanoyl)-D-glucosamine + (3R)-3-Hydroxytetradecanoyl-[acyl-carrier protein] <=> UDP-2,3-bis(3-hydroxytetradecanoyl)glucosamine + Acyl-carrier protein (R04550, EC 2.3.1.191). Catalysed by UDP-3-O-[3-hydroxymyristoyl] glucosamine N-acyltransferase: lpxD (ABSDF1688).
Step 4: UDP-2,3-bis(3-hydroxytetradecanoyl)glucosamine <=> Lipid X. UDP-2,3-bis(3-hydroxytetradecanoyl)glucosamine + H2O <=> UMP + Lipid X (R04549, EC 3.6.1.54). Catalysed by UDP-2,3-diacylglucosamine hydrolase: lpxH (ABSDF1629).
Step 5: UDP-2,3-bis(3-hydroxytetradecanoyl)glucosamine + Lipid X <=> Lipid A disaccharide. UDP-2,3-bis(3-hydroxytetradecanoyl)glucosamine + Lipid X <=> UDP + Lipid A disaccharide (R04606, EC 2.4.1.182). Catalysed by lipid-A-disaccharide synthase: lpxB (ABSDF1889).
Step 6: Lipid A disaccharide <=> 2,3,2'3'-Tetrakis(3-hydroxytetradecanoyl)-D-glucosaminyl-1,6-beta-D-glucosamine 1,4'-bisphosphate. ATP + Lipid A disaccharide <=> ADP + 2,3,2'3'-Tetrakis(3-hydroxytetradecanoyl)-D-glucosaminyl-1,6-beta-D-glucosamine 1,4'-bisphosphate (R04657, EC 2.7.1.130). Catalysed by tetraacyldisaccharide 4'-kinase: lpxK (ABSDF1723).
Step 7: 2,3,2'3'-Tetrakis(3-hydroxytetradecanoyl)-D-glucosaminyl-1,6-beta-D-glucosamine 1,4'-bisphosphate <=> 3-Deoxy-D-manno-octulosonyl-lipid IV(A). 2,3,2'3'-Tetrakis(3-hydroxytetradecanoyl)-D-glucosaminyl-1,6-beta-D-glucosamine 1,4'-bisphosphate + CMP-3-deoxy-D-manno-octulosonate <=> 3-Deoxy-D-manno-octulosonyl-lipid IV(A) + CMP (R04658, EC 2.4.99.12). Catalysed by 3-deoxy-D-manno-octulosonic-acid transferase: kdtA (ABSDF3441).
Step 8: 3-Deoxy-D-manno-octulosonyl-lipid IV(A) <=> KDO2-lipid IVA. 3-Deoxy-D-manno-octulosonyl-lipid IV(A) + CMP-3-deoxy-D-manno-octulosonate <=> KDO2-lipid IVA + CMP (R05074, EC 2.4.99.13). Catalysed by 3-deoxy-D-manno-octulosonic-acid transferase: kdtA.
Step 9: KDO2-lipid IVA <=> Lauroyl-KDO2-lipid IV(A). Dodecanoyl-[acyl-carrier protein] + KDO2-lipid IVA <=> Lauroyl-KDO2-lipid IV(A) + Acyl-carrier protein (R05146, EC 2.3.1.241). Catalysed by Kdo2-lipid IVA lauroyltransferase/acyltransferase: ABSDF0888, htrB (ABSDF3081).
Step 10: Lauroyl-KDO2-lipid IV(A) <=> KDO2-lipid A. Reaction R05075. No gene is listed for this step.

[Reductive citrate cycle (Arnon-Buchanan cycle) (module M00173, partly present)]
Step 1: Acetyl-CoA <=> Pyruvate. Reaction R01196 or R10866. No gene is listed for this step.
Step 2: Pyruvate <=> Phosphoenolpyruvate. ATP + Pyruvate + H2O <=> AMP + Phosphoenolpyruvate + Orthophosphate (R00199, EC 2.7.9.2). Catalysed by pyruvate, water dikinase: ppsA (ABSDF1577).
Step 3: Phosphoenolpyruvate <=> Oxaloacetate. Orthophosphate + Oxaloacetate <=> H2O + Phosphoenolpyruvate + CO2 (R00345, EC 4.1.1.31). Catalysed by phosphoenolpyruvate carboxylase: ppc (ABSDF3641).
Step 4: Oxaloacetate <=> (S)-Malate. Reaction R00342 (mdh), as in step 10 of module M00009.
Step 5: (S)-Malate <=> Fumarate. Reaction R01082 (fumA), as in step 9 of module M00009.
Step 6: Fumarate <=> Succinate. Reaction R02164 (sdhA, sdhB, sdhC, sdhD), as in step 8 of module M00009.
Step 7: Succinate <=> Succinyl-CoA. Reaction R00405 (sucD, sucC), as in step 7 of module M00009.
Step 8: Succinyl-CoA <=> 2-Oxoglutarate. Reaction R01197. No gene is listed for this step.
Step 9: 2-Oxoglutarate <=> Isocitrate. Reaction R00267 (idh), as in step 3 of module M00009.
Step 10: Isocitrate <=> cis-Aconitate. Reaction R01900 (acnA, acnB), as in step 2 of module M00009.
Step 11: cis-Aconitate <=> Citrate. Reaction R01325 (acnA, acnB), as in step 2 of module M00009.
Step 12: Citrate <=> (3S)-Citryl-CoA. Reaction R01322. No gene is listed for this step.
Step 13: (3S)-Citryl-CoA <=> Oxaloacetate + Acetyl-CoA. Reaction R00354. No gene is listed for this step.

[Riboflavin biosynthesis, plants and bacteria, GTP => riboflavin/FMN/FAD (module M00125, partly present)]
Step 1: GTP <=> 2,5-Diamino-6-(5-phospho-D-ribosylamino)pyrimidin-4(3H)-one. GTP + 4 H2O <=> Formate + 2,5-Diamino-6-(5-phospho-D-ribosylamino)pyrimidin-4(3H)-one + 2 Orthophosphate (R00425, EC 3.5.4.25). Catalysed by GTP cyclohydrolase II: ribA (ABSDF0388); 3,4-dihydroxy 2-butanone 4-phosphate synthase / GTP cyclohydrolase II: ribB_A (ABSDF3573).
Step 2: 2,5-Diamino-6-(5-phospho-D-ribosylamino)pyrimidin-4(3H)-one <=> 5-Amino-6-(5'-phosphoribosylamino)uracil. 2,5-Diamino-6-(5-phospho-D-ribosylamino)pyrimidin-4(3H)-one + H2O <=> 5-Amino-6-(5'-phosphoribosylamino)uracil + Ammonia (R03459, EC 3.5.4.26). Catalysed by diaminohydroxyphosphoribosylaminopyrimidine deaminase / 5-amino-6-(5-phosphoribosylamino)uracil reductase: ribD (ABSDF3314).
Step 3: 5-Amino-6-(5'-phosphoribosylamino)uracil <=> 5-Amino-6-(5'-phospho-D-ribitylamino)uracil. 5-Amino-6-(5'-phospho-D-ribitylamino)uracil + NADP+ <=> 5-Amino-6-(5'-phosphoribosylamino)uracil + NADPH + H+ (R03458, EC 1.1.1.193). Catalysed by diaminohydroxyphosphoribosylaminopyrimidine deaminase / 5-amino-6-(5-phosphoribosylamino)uracil reductase: ribD.
Step 4: 5-Amino-6-(5'-phospho-D-ribitylamino)uracil <=> 5-Amino-6-(1-D-ribitylamino)uracil. Reaction R07280. No gene is listed for this step.
Step 5: New starting compound: D-Ribulose 5-phosphate <=> L-3,4-Dihydroxybutan-2-one 4-phosphate. D-Ribulose 5-phosphate <=> L-3,4-Dihydroxybutan-2-one 4-phosphate + Formate (R07281, EC 4.1.99.12). Catalysed by 3,4-dihydroxy 2-butanone 4-phosphate synthase: ribB (ABSDF2635); 3,4-dihydroxy 2-butanone 4-phosphate synthase / GTP cyclohydrolase II: ribB_A.
Step 6: 5-Amino-6-(1-D-ribitylamino)uracil + L-3,4-Dihydroxybutan-2-one 4-phosphate <=> 6,7-Dimethyl-8-(D-ribityl)lumazine. 5-Amino-6-(1-D-ribitylamino)uracil + L-3,4-Dihydroxybutan-2-one 4-phosphate <=> 6,7-Dimethyl-8-(D-ribityl)lumazine + 2 H2O + Orthophosphate (R04457, EC 2.5.1.78). Catalysed by 6,7-dimethyl-8-ribityllumazine synthase: ribH (ABSDF3572).
Step 7: 6,7-Dimethyl-8-(D-ribityl)lumazine <=> Riboflavin. 2 6,7-Dimethyl-8-(D-ribityl)lumazine <=> Riboflavin + 5-Amino-6-(1-D-ribitylamino)uracil (R00066, EC 2.5.1.9). Catalysed by riboflavin synthase: ribC (ABSDF3312).
Step 8: Riboflavin <=> FMN. ATP + Riboflavin <=> ADP + FMN (R00549, EC 2.7.1.26). Catalysed by riboflavin kinase / FMN adenylyltransferase: ribF (ABSDF0028).
Step 9: FMN <=> FAD. ATP + FMN <=> Diphosphate + FAD (R00161, EC 2.7.7.2). Catalysed by riboflavin kinase / FMN adenylyltransferase: ribF.

[Pentose phosphate pathway (Pentose phosphate cycle) (module M00004, partly present)]
Step 1: beta-D-Glucose 6-phosphate <=> D-Glucono-1,5-lactone 6-phosphate. Reaction R02736 or R10907. No gene is listed for this step.
Step 2: D-Glucono-1,5-lactone 6-phosphate <=> 6-Phospho-D-gluconate. D-Glucono-1,5-lactone 6-phosphate + H2O <=> 6-Phospho-D-gluconate (R02035, EC 3.1.1.31). Catalysed by 6-phosphogluconolactonase: ABSDF2203.
Step 3: 6-Phospho-D-gluconate <=> D-Ribulose 5-phosphate. Reaction R01528 or R10221. No gene is listed for this step.
Step 4: D-Ribulose 5-phosphate <=> D-Xylulose 5-phosphate. Reaction R01529 (rpe), as in step 4 of module M00007.
Step 5: From the product of step 3: D-Ribulose 5-phosphate <=> D-Ribose 5-phosphate. Reaction R01056 (rpiA), as in step 5 of module M00007.
Step 6: D-Ribose 5-phosphate + D-Xylulose 5-phosphate <=> Sedoheptulose 7-phosphate + D-Glyceraldehyde 3-phosphate. Reaction R01641 (tkt), as in step 3 of module M00007.
Step 7: Sedoheptulose 7-phosphate + D-Glyceraldehyde 3-phosphate <=> D-Erythrose 4-phosphate + D-Fructose 6-phosphate. Reaction R08575 (tal), as in step 2 of module M00007.
Step 8: D-Erythrose 4-phosphate + D-Xylulose 5-phosphate <=> D-Fructose 6-phosphate + D-Glyceraldehyde 3-phosphate. Reaction R01067 (tkt), as in step 1 of module M00007.
Step 9: D-Fructose 6-phosphate <=> alpha-D-Glucose 6-phosphate. alpha-D-Glucose 6-phosphate <=> D-Fructose 6-phosphate (R13199, EC 5.3.1.9). Catalysed by glucose-6-phosphate isomerase: pgi (ABSDF0081).
Step 10: alpha-D-Glucose 6-phosphate <=> beta-D-Glucose 6-phosphate (R02739, EC 5.3.1.9). Catalysed by glucose-6-phosphate isomerase: pgi.

[Ubiquinone biosynthesis, prokaryotes, chorismate (+ polyprenyl-PP) => ubiquinol (module M00117, partly present)]
Step 1: Chorismate <=> 4-Hydroxybenzoate. 4-Hydroxybenzoate + Pyruvate <=> Chorismate (R01302, EC 4.1.3.40). Catalysed by chorismate lyase: ubiC (ABSDF1173).
Step 2: 4-Hydroxybenzoate + all-trans-Polyprenyl diphosphate <=> 4-Hydroxy-3-polyprenylbenzoate. all-trans-Polyprenyl diphosphate + 4-Hydroxybenzoate <=> 4-Hydroxy-3-polyprenylbenzoate + Diphosphate (R05000, EC 2.5.1.39). Catalysed by 4-hydroxybenzoate polyprenyltransferase: ubiA (ABSDF1174).
Step 3: 4-Hydroxy-3-polyprenylbenzoate <=> 2-Polyprenylphenol. Reaction R04985. No gene is listed for this step.
Step 4: 2-Polyprenylphenol <=> 2-Polyprenyl-6-hydroxyphenol. 2-Polyprenylphenol + NADPH + H+ + Oxygen <=> 2-Polyprenyl-6-hydroxyphenol + NADP+ + H2O (R08768, EC 1.14.13.240). Catalysed by 2-polyprenylphenol 6-hydroxylase: ABSDF1346.
Step 5: 2-Polyprenyl-6-hydroxyphenol <=> 2-Polyprenyl-6-methoxyphenol. 2-Polyprenyl-6-hydroxyphenol + S-Adenosyl-L-methionine <=> 2-Polyprenyl-6-methoxyphenol + S-Adenosyl-L-homocysteine (R08769, EC 2.1.1.222). Catalysed by 2-polyprenyl-6-hydroxyphenyl methylase / 3-demethylubiquinone-9 3-methyltransferase: ubiG (ABSDF0045).
Step 6: 2-Polyprenyl-6-methoxyphenol <=> 2-Methoxy-6-all-trans-polyprenyl-1,4-benzoquinol. 2-Polyprenyl-6-methoxyphenol + Oxygen <=> 2-Methoxy-6-all-trans-polyprenyl-1,4-benzoquinol + H2O (R12658, EC 1.14.13.-). Catalysed by 2-octaprenyl-6-methoxyphenol hydroxylase: ubiH (ABSDF1345).
Step 7: 2-Methoxy-6-all-trans-polyprenyl-1,4-benzoquinol <=> 5-Methoxy-2-methyl-3-(all-trans-polyprenyl)benzene-1,4-diol. S-Adenosyl-L-methionine + 2-Methoxy-6-all-trans-polyprenyl-1,4-benzoquinol <=> S-Adenosyl-L-homocysteine + 5-Methoxy-2-methyl-3-(all-trans-polyprenyl)benzene-1,4-diol (R09737, EC 2.1.1.201). Catalysed by demethylmenaquinone methyltransferase / 2-methoxy-6-polyprenyl-1,4-benzoquinol methylase: ubiE (ABSDF3164).
Step 8: 5-Methoxy-2-methyl-3-(all-trans-polyprenyl)benzene-1,4-diol <=> 3-Demethylubiquinol. 5-Methoxy-2-methyl-3-(all-trans-polyprenyl)benzene-1,4-diol + Reduced acceptor + Oxygen <=> 3-Demethylubiquinol + Acceptor + H2O (R12067, EC 1.14.99.60). Catalysed by 3-demethoxyubiquinol 3-hydroxylase: ABSDF1605.
Step 9: 3-Demethylubiquinol <=> Ubiquinol. S-Adenosyl-L-methionine + 3-Demethylubiquinol <=> S-Adenosyl-L-homocysteine + Ubiquinol (R12657, EC 2.1.1.64). Catalysed by 2-polyprenyl-6-hydroxyphenyl methylase / 3-demethylubiquinone-9 3-methyltransferase: ubiG.

[Methionine biosynthesis, aspartate => homoserine => methionine (module M00017, partly present)]
Step 1: L-Aspartate <=> 4-Phospho-L-aspartate. Reaction R00480 (lysC), as in step 1 of module M00016.
Step 2: 4-Phospho-L-aspartate <=> L-Aspartate 4-semialdehyde. Reaction R02291 (asd), as in step 2 of module M00016.
Step 3: L-Aspartate 4-semialdehyde <=> L-Homoserine. Reaction R01773 (ABSDF1940, hom), as in step 3 of module M00018. Alternatively: Reaction R01775 (ABSDF1940, hom), as in step 3 of module M00018.
Step 4: L-Homoserine <=> O-Succinyl-L-homoserine. Succinyl-CoA + L-Homoserine <=> CoA + O-Succinyl-L-homoserine (R01777, EC 2.3.1.46). Catalysed by homoserine O-acetyltransferase/O-succinyltransferase: metX (ABSDF3033).
Step 5: O-Succinyl-L-homoserine <=> L-Cystathionine. Reaction R03260. No gene is listed for this step.
Step 6: From the product of step 3: L-Homoserine <=> O-Phospho-L-homoserine. Reaction R01771 (ABSDF0688, ABSDF0228), as in step 4 of module M00018.
Step 7: O-Phospho-L-homoserine <=> L-Cystathionine. Reaction R13363. No gene is listed for this step.
Step 8: L-Cystathionine <=> L-Homocysteine. L-Cystathionine + H2O <=> L-Homocysteine + Ammonia + Pyruvate (R01286, EC 4.4.1.13). Catalysed by cysteine-S-conjugate beta-lyase: ABSDF0419.
Step 9: L-Homocysteine <=> L-Methionine. 5-Methyltetrahydropteroyltri-L-glutamate + L-Homocysteine <=> Tetrahydropteroyltri-L-glutamate + L-Methionine (R04405, EC 2.1.1.14). Catalysed by 5-methyltetrahydropteroyltriglutamate--homocysteine methyltransferase: metE (ABSDF2728).

[C5 isoprenoid biosynthesis, non-mevalonate pathway (module M00096, partly present)]
Step 1: D-Glyceraldehyde 3-phosphate + Pyruvate <=> 1-Deoxy-D-xylulose 5-phosphate. Pyruvate + D-Glyceraldehyde 3-phosphate <=> 1-Deoxy-D-xylulose 5-phosphate + CO2 (R05636, EC 2.2.1.7). Catalysed by 1-deoxy-D-xylulose-5-phosphate synthase: dxs (ABSDF0389).
Step 2: 1-Deoxy-D-xylulose 5-phosphate <=> 2-C-Methyl-D-erythritol 4-phosphate. 2-C-Methyl-D-erythritol 4-phosphate + NADP+ <=> 1-Deoxy-D-xylulose 5-phosphate + NADPH + H+ (R05688, EC 1.1.1.267). Catalysed by 1-deoxy-D-xylulose-5-phosphate reductoisomerase: dxr (ABSDF1684).
Step 3: 2-C-Methyl-D-erythritol 4-phosphate <=> 4-(Cytidine 5'-diphospho)-2-C-methyl-D-erythritol. 2-C-Methyl-D-erythritol 4-phosphate + CTP <=> 4-(Cytidine 5'-diphospho)-2-C-methyl-D-erythritol + Diphosphate (R05633, EC 2.7.7.60). Catalysed by 2-C-methyl-D-erythritol 4-phosphate cytidylyltransferase: ispD (ABSDF2025).
Step 4: 4-(Cytidine 5'-diphospho)-2-C-methyl-D-erythritol <=> 2-Phospho-4-(cytidine 5'-diphospho)-2-C-methyl-D-erythritol. Reaction R05634. No gene is listed for this step.
Step 5: 2-Phospho-4-(cytidine 5'-diphospho)-2-C-methyl-D-erythritol <=> 2-C-Methyl-D-erythritol 2,4-cyclodiphosphate. 2-Phospho-4-(cytidine 5'-diphospho)-2-C-methyl-D-erythritol <=> 2-C-Methyl-D-erythritol 2,4-cyclodiphosphate + CMP (R05637, EC 4.6.1.12). Catalysed by 2-C-methyl-D-erythritol 2,4-cyclodiphosphate synthase: ispF (ABSDF1672).
Step 6: 2-C-Methyl-D-erythritol 2,4-cyclodiphosphate <=> 1-Hydroxy-2-methyl-2-butenyl 4-diphosphate. 2-C-Methyl-D-erythritol 2,4-cyclodiphosphate + 2 Reduced ferredoxin <=> 1-Hydroxy-2-methyl-2-butenyl 4-diphosphate + H2O + 2 Oxidized ferredoxin (R08689, EC 1.17.7.1). Catalysed by (E)-4-hydroxy-3-methylbut-2-enyl-diphosphate synthase: ispG (ABSDF3001). Alternatively: 1-Hydroxy-2-methyl-2-butenyl 4-diphosphate + H2O + Oxidized flavodoxin <=> 2-C-Methyl-D-erythritol 2,4-cyclodiphosphate + Reduced flavodoxin (R10859, EC 1.17.7.3). Catalysed by (E)-4-hydroxy-3-methylbut-2-enyl-diphosphate synthase: ispG.
Step 7: 1-Hydroxy-2-methyl-2-butenyl 4-diphosphate <=> Isopentenyl diphosphate. 1-Hydroxy-2-methyl-2-butenyl 4-diphosphate + 2 Reduced ferredoxin + 2 H+ <=> Isopentenyl diphosphate + 2 Oxidized ferredoxin + H2O (R05884, EC 1.17.7.4). Catalysed by 4-hydroxy-3-methylbut-2-en-1-yl diphosphate reductase: ispH (ABSDF0323).
Step 8: Isopentenyl diphosphate <=> Dimethylallyl diphosphate. Reaction R01123. No gene is listed for this step.
